Pentose phosphate pathway in Campylobacter jejuni subsp jejuni HB93 13
Subsystem of AGORA2 Campylobacter jejuni subsp jejuni HB93 13, a genome-scale metabolic model of Campylobacter jejuni subsp jejuni HB93 13, version 2.01. It holds 9 reactions and 14 genes.

- FAD + D-gluconate => 2-Dehydro-D-gluconate + FADH2 in the cytosol. gluconate 2-dehydrogenase (acceptor) (EC 1.1.99.3), encoded by CJJHB9313_RS01190.
- Sedoheptulose 1,7-bisphosphate <=> Dihydroxyacetone phosphate + D-Erythrose 4-phosphate in the cytosol. Sedoheptulose 1,7-bisphosphate D-glyceraldehyde-3-phosphate-lyase (EC 4.1.2.13), encoded by CJJHB9313_RS04035.
- Glyceraldehyde 3-phosphate + Sedoheptulose 7-phosphate <=> D-Erythrose 4-phosphate + D-Fructose 6-phosphate in the cytosol. Transaldolase (EC 2.2.1.2), encoded by (CJJHB9313_RS01845 or WP_002857444.1) or WP_002857103.1.
- D-Erythrose 4-phosphate + D-xylulose 5-phosphate(2-) <=> D-Fructose 6-phosphate + Glyceraldehyde 3-phosphate in the cytosol. Transketolase (EC 2.2.1.1), encoded by CJJHB9313_RS07835 or WP_002856499.1.
- H+ + Thiamine diphosphate + D-xylulose 5-phosphate(2-) <=> alpha,beta-Dihydroxyethyl-ThDP + Glyceraldehyde 3-phosphate in the cytosol. D-xylulose-5-phosphate:thiamin diphosphate glycolaldehydetransferase, encoded by WP_002854719.1.
- alpha-D-Ribose 5-phosphate + D-xylulose 5-phosphate(2-) <=> Glyceraldehyde 3-phosphate + Sedoheptulose 7-phosphate in the cytosol. Transketolase (EC 2.2.1.1), encoded by WP_002856499.1 or CJJHB9313_RS07835.
- ATP + alpha-D-Ribose 5-phosphate <=> AMP + H+ + 5-Phospho-alpha-D-ribose 1-diphosphate in the cytosol. Phosphoribosylpyrophosphate Synthetase (EC 2.7.6.1), encoded by CJJHB9313_RS04500 or WP_002856539.1.
- alpha-D-Ribose 5-phosphate <=> D-ribulose 5-phosphate(2-) in the cytosol. Ribose-5-Phosphate Isomerase (EC 5.3.1.6), encoded by WP_002856024.1 or CJJHB9313_RS04535.
- D-ribulose 5-phosphate(2-) <=> D-xylulose 5-phosphate(2-) in the cytosol. Ribulose 5-Phosphate 3-Epimerase (EC 5.1.3.1), encoded by CJJHB9313_RS01045 or WP_002857466.1.